SRR9220024.asm1 (Gibbons-Lab/2021_microbiome_course_data): genome-scale metabolic model of an organism or community that the file does not name
File SRR9220024.asm1.xml.gz in the GitHub repository Gibbons-Lab/2021_microbiome_course_data.
Description: This model was built with CarveMe version 1.5.1

The model has 2182 reactions, 1302 metabolites and 692 genes. Metabolites by compartment: cytosol 844, extracellular space 247, periplasm 211.
The model file names no subsystems; reactions are grouped by the subsystem or pathway that their identifiers have in BiGG, VMH, KEGG or MetaCyc, so a group may be only a fragment of its pathway.

Subsystems (reactions, genes):
- Exchange and demand reactions: 248, 0
- Transport: 193, 175
- Transport, Inner Membrane: 173, 122
- Nucleotide Salvage Pathway: 118, 50
- Alternate Carbon Metabolism: 104, 90
- Cofactor and Prosthetic Group Biosynthesis: 97, 69
- Glycerophospholipid metabolism: 94, 15
- Transport, Outer Membrane Porin: 64, 2
- Amino Acid Metabolism: 54, 20
- Transport, extracellular: 51, 51
- Nucleotide Metabolism: 50, 21
- Reactions with no subsystem: 43, 29
- Inorganic Ion Transport and Metabolism: 42, 55
- Cell Envelope Biosynthesis: 41, 26
- Arginine and proline metabolism: 31, 17
- Purine and Pyrimidine Biosynthesis: 29, 32
- Glycolysis / Gluconeogenesis: 27, 39
- Membrane Lipid Metabolism: 25, 10
- Methionine Metabolism: 25, 19
- Cofactor and Prosthetic Group Metabolism: 24, 27
- PHAs Metabolism: 22, 1
- Tyrosine, Tryptophan, and Phenylalanine Metabolism: 21, 19
- Pyruvate metabolism: 19, 27
- Oxidative Phosphorylation: 19, 22
- Valine, leucine, and isoleucine metabolism: 17, 7
- Cysteine Metabolism: 17, 13
- Amino acids and related molecules: 16, 8
- Murein Recycling: 15, 16
- Butanoate metabolism: 15, 10
- Nucleotides and nucleic acids: 14, 8
- Purine metabolism: 14, 9
- Threonine and Lysine Metabolism: 14, 15
- Carbohydrate Metabolism: 13, 12
- Carbohydrates and related molecules: 13, 11
- Pentose phosphate pathway: 13, 18
- Murein Biosynthesis: 12, 9
- Transport, Outer Membrane: 11, 0
- Lipid Metabolism: 11, 7
- Folate Metabolism: 11, 10
- ATP-driven transport: 11, 14
- Glycine and Serine Metabolism: 10, 10
- Fructose and mannose metabolism: 9, 8
- Alanine and Aspartate Metabolism: 9, 12
- Starch and sucrose metabolism: 8, 10
- Lysine metabolism: 8, 3
- Valine, leucine and isoleucine degradation: 8, 8
- Nitrogen metabolism: 8, 6
- Citric Acid Cycle: 8, 7
- Iron uptake and metabolism: 8, 5
- Fatty Acid Metabolism: 8, 2
- Glutamate metabolism: 8, 13
- Metabolite Repair: 8, 2
- Secondary transporters: 7, 6
- Nucleotides: 7, 5
- Glycine, serine and threonine metabolism: 7, 9
- Galactose metabolism: 7, 8
- Pyrimidine metabolism: 7, 5
- Sterol Biosynthesis: 7, 4
- Energy Production and Conversion: 6, 7
- Methylglyoxal Metabolism: 6, 8
- Folate biosynthesis: 6, 1
- Glyoxylate and dicarboxylate metabolism: 6, 5
- Vitamins and Cofactor Biosynthesis: 5, 2
- PEP-dependent transporter: 5, 17
- Cell Wall/Membrane/Envelope Metabolism: 5, 5
- Fatty acid activation: 5, 3
- Histidine metabolism: 5, 3
- Transport, ABC system: 4, 4
- Lysine biosynthesis: 4, 3
- Redox Metabolism: 4, 5
- Phenylalanine, tyrosine and tryptophan biosynthesis: 4, 2
- Alternate Carbon and Nitrogen source, Amines and Polyamines Metabolism: 4, 1
- Membrane bioenergetics: 4, 4
- One carbon pool by folate: 4, 2
- Polyprenyl Metabolism: 4, 2
- Fatty acid synthesis: 4, 7
- Xylan Metabolism: 4, 1
- Glyoxylate Metabolism: 4, 4
- Anaplerotic Reactions: 4, 3
- Amino acid metabolism: Valine, Leucine and Isoleucine biosynthesis: 3, 2
- Riboflavin metabolism: 3, 5
- Propanoate metabolism: 3, 2
- Purine metabolism (De novo): 3, 4
- Glycerolipid metabolism: 3, 6
- Cell Envelope Biosynthesis, Cellulose Metabolism: 3, 2
- Transport of unknown mechanism: 3, 1
- Pyrimidine catabolism: 3, 2
- NAD Metabolism: 3, 3
- Thiamine metabolism: 3, 2
- Central Metabolism: 2, 2
- Ubiquinone and other terpenoid-quinone biosynthesis: 2, 2
- Selenoamino acid metabolism: 2, 3
- Coenzymes and prosthetic groups: 2, 2
- Arabinogalactan biosynthesis: 2, 0
- Stickland Reaction: 2, 2
- ROS Detoxification: 2, 2
- Cholesterol metabolism: 2, 4
- Terpenoid backbone biosynthesis: 2, 2
- Glucan Metabolism: 2, 1
- Glutathione metabolism: 2, 1
- Nicotinate and nicotinamide metabolism: 2, 1
- Channel-type facilitator: 2, 5
- Biomass and maintenance functions: 2, 2
- TCA cycle: 2, 5
- Gluconeogenesis: 2, 2
- Aromatic Compounds Degradation, Phenylacetyl CoA Catabolom: 2, 1
- Aminosugar metabolism: 2, 4
- 1 2 Propanediol Catabolism: 1, 0
- Benzoate degradation: 1, 1
- Urea cycle and metabolism of amino groups: 1, 0
- Alternate Carbon and Nitrogen source, Hydroxy proline metabolism: 1, 1
- PHB byosynthesis: 1, 1
- Aminosugars metabolism: 1, 1
- Alternate Carbon, Butanediol Metabolism: 1, 2
- Pyruvate Met: 1, 1
- Vitamins & Cofactor Biosynthesis: 1, 1
- IMP Biosynthesis: 1, 2
- Ubiquinone Biosynthesis: 1, 0
- Cofactor and Prosthetic Group Biosynthesis, Pantothenate and CoA Biosynthesis: 1, 1
- Sulfur metabolism: 1, 1
- Pentose and glucuronate interconversions: 1, 2
- ARG transport: 1, 1
- Alternate Carbon and Nitrogen source, Ectoine Metabolism: 1, 1
- Other Amino Acid Metabolism: 1, 1
- Pyrimidine Biosynthesis: 1, 1
- Phenylacetyl-CoA pathway: 1, 0
- Methionine Salvage: 1, 0
- Fatty Acid Degradation: 1, 3
- Methane metabolism: 1, 2
- Phosphate and sulfur: 1, 0
- Putative Transporters: 1, 1
- Teichoic acid biosynthesis: 1, 1
- Sulfite metabolism: 1, 0
- Lipids: 1, 7
- Fatty acid elongation: 1, 7
- L-alpha-aminoadipic acid (L-AAA) biosynthesis: 1, 0
- Laminarine Metabolism: 1, 1
- Membrane Metabolism: 1, 1
- Cofactor and Prosthetic Group Biosynthesis, Terpenoid backbone biosynthesis: 1, 1
- Inositol phosphate metabolism: 1, 1
- Other: 1, 0
- ORN transport: 1, 1
- Transport, solvent extrusion: 1, 1
- Phenylalanine metabolism: 1, 0
- Pantothenate and CoA biosynthesis: 1, 0
- CoA Biosynthesis: 1, 1
- Translation: 1, 2
- Raffinose Metabolism: 1, 1
- Alternate Carbon source: 1, 1
- Oxidoreduction of electron transfer metabolites: 1, 2
- MAL transport: 1, 0
- Tryptophan metabolism: 1, 3
- Amino sugar and nucleotide sugar metabolism: 1, 1

Biomass reaction Biomass reaction: 0.000223 10-Formyltetrahydrofolate + 0.513689 L-Alanine + 0.000223 S-Adenosyl-L-methionine + 0.295792 L-Arginine + 0.241055 L-Asparagine + 0.241055 L-Aspartate + 54.1248 ATP + 0.005205 Calcium + 0.005205 Chloride + 0.000576 Coenzyme A + 0.0001 Co2+ + 0.133508 CTP + 0.000709 Copper + 0.09158 L-Cysteine + 0.026166 DATP + 0.027017 DCTP + 0.027017 DGTP + 0.026166 DTTP + 0.000223 Flavin adenine dinucleotide oxidized + 0.006715 Fe2+ + 0.007808 Iron (Fe3+) + 0.26316 L-Glutamine + 0.26316 L-Glutamate + 0.612638 Glycine + 0.215096 GTP + 48.6015 H2O + 0.094738 L-Histidine + 0.290529 L-Isoleucine + 0.195193 Potassium + 0.450531 L-Leucine + 0.343161 L-Lysine + 0.153686 L-Methionine + 0.008675 Magnesium + 0.000223 5,10-Methylenetetrahydrofolate + 0.000691 Manganese + 0.0001 Menaquinol 8 + 0.001831 Nicotinamide adenine dinucleotide + 0.000447 Nicotinamide adenine dinucleotide phosphate + 0.185265 L-Phenylalanine + 0.221055 L-Proline + 0.000223 Pyridoxal 5'-phosphate + 0.000223 Riboflavin C17H20N4O6 + 0.215792 L-Serine + 0.004338 Sulfate + 0.000223 5,6,7,8-Tetrahydrofolate + 0.000223 Thiamine diphosphate + 0.253687 L-Threonine + 0.056843 L-Tryptophan + 0.137896 L-Tyrosine + 0.1 Undecaprenyl-diphospho-N-acetylmuramoyl-(N-acetylglucosamine)-L-ala-D-glu-meso-2,6-diaminopimeloyl-D-ala-D-ala + 0.144104 UTP + 0.423162 L-Valine + 0.000341 Zinc => 53.95 ADP + 53.95 H+ + 53.9457 Phosphate + 0.773903 Diphosphate